One subsystem of AGORA2 Campylobacter jejuni subsp jejuni 140 16, a genome-scale metabolic model of Campylobacter jejuni subsp jejuni 140 16, version 2.01: 203 reactions.

- 2-Demethylmenaquinone 8 [extracellular space] <=> 2-Demethylmenaquinone 8 [periplasm]. 2-Demethylmenaquinone 8 diffusion extracellular to periplasm, no gene assigned.
- 2-Demethylmenaquinone 8 [periplasm] + ATP [cytosol] + H2O [cytosol] => 2-Demethylmenaquinone 8 [cytosol] + ADP [cytosol] + H+ [cytosol] + phosphate [cytosol]. 2-Demethylmenaquinone 8 uptake via ABC transporter, periplasmatic, no gene assigned.
- 7-Aminoclonazepam [extracellular space] <=> 7-Aminoclonazepam [periplasm]. 7-Aminoclonazepam diffusion extracellular to periplasm, no gene assigned.
- 7-Aminoclonazepam [periplasm] <=> 7-Aminoclonazepam [cytosol]. 7-Aminoclonazepam transport, reversible, hypothetical reaction, periplasmatic, no gene assigned.
- Acetate [extracellular space] <=> Acetate [periplasm]. acetate diffusion extracellular to periplasm, no gene assigned.
- Acetate [periplasm] <=> Acetate [cytosol]. acetate transporter, periplasmatic, no gene assigned.
- Adenine [extracellular space] <=> Adenine [periplasm]. Adenine diffusion extracellular to periplasm, no gene assigned.
- 2-Oxoglutarate [extracellular space] <=> 2-Oxoglutarate [periplasm]. 2-Oxoglutarate diffusion extracellular to periplasm, no gene assigned.
- 2-Oxoglutarate [periplasm] + H+ [periplasm] <=> 2-Oxoglutarate [cytosol] + H+ [cytosol]. 2-oxoglutarate reversible transport via symport, periplasmatic, no gene assigned.
- L-alanyl-L-aspartate [extracellular space] <=> L-alanyl-L-aspartate [periplasm]. L-alanyl-L-aspartate diffusion extracellular to periplasm, no gene assigned.
- L-alanyl-L-aspartate [periplasm] + ATP [cytosol] + H2O [cytosol] => ADP [cytosol] + L-alanyl-L-aspartate [cytosol] + H+ [cytosol] + phosphate [cytosol]. L-alanyl-L-aspartate transport via ABC system, periplasmatic, no gene assigned.
- L-alanyl-L-glutamine [extracellular space] <=> L-alanyl-L-glutamine [periplasm]. L-alanyl-L-glutamine diffusion extracellular to periplasm, no gene assigned.
- L-alanyl-L-glutamine [periplasm] + ATP [cytosol] + H2O [cytosol] => ADP [cytosol] + L-alanyl-L-glutamine [cytosol] + H+ [cytosol] + phosphate [cytosol]. L-alanyl-L-glutamine transport via ABC system, periplasmatic, no gene assigned.
- L-alanyl-L-glutamate [extracellular space] <=> L-alanyl-L-glutamate [periplasm]. L-alanyl-L-glutamate diffusion extracellular to periplasm, no gene assigned.
- L-alanyl-L-glutamate [periplasm] + ATP [cytosol] + H2O [cytosol] => ADP [cytosol] + L-alanyl-L-glutamate [cytosol] + H+ [cytosol] + phosphate [cytosol]. L-alanyl-L-glutamate transport via ABC system, periplasmatic, no gene assigned.
- L-alanylglycine [extracellular space] <=> L-alanylglycine [periplasm]. L-alanylglycine diffusion extracellular to periplasm, no gene assigned.
- L-alanylglycine [periplasm] + ATP [cytosol] + H2O [cytosol] => ADP [cytosol] + L-alanylglycine [cytosol] + H+ [cytosol] + phosphate [cytosol]. L-alanylglycine transport via ABC system, periplasmatic, no gene assigned.
- L-alanyl-L-histidine [extracellular space] <=> L-alanyl-L-histidine [periplasm]. L-alanyl-L-histidine diffusion extracellular to periplasm, no gene assigned.
- L-alanyl-L-histidine [periplasm] + ATP [cytosol] + H2O [cytosol] => ADP [cytosol] + L-alanyl-L-histidine [cytosol] + H+ [cytosol] + phosphate [cytosol]. L-alanyl-L-histidine transport via ABC system, periplasmatic, no gene assigned.
- L-alanyl-L-leucine [extracellular space] <=> L-alanyl-L-leucine [periplasm]. L-alanyl-L-leucine diffusion extracellular to periplasm, no gene assigned.
- L-alanyl-L-leucine [periplasm] + ATP [cytosol] + H2O [cytosol] => ADP [cytosol] + L-alanyl-L-leucine [cytosol] + H+ [cytosol] + phosphate [cytosol]. L-alanyl-L-leucine transport via ABC system, periplasmatic, no gene assigned.
- L-alanyl-L-threonine [extracellular space] <=> L-alanyl-L-threonine [periplasm]. L-alanyl-L-threonine diffusion extracellular to periplasm, no gene assigned.
- L-alanyl-L-threonine [periplasm] + ATP [cytosol] + H2O [cytosol] => ADP [cytosol] + L-alanyl-L-threonine [cytosol] + H+ [cytosol] + phosphate [cytosol]. L-alanyl-L-threonine transport via ABC system, periplasmatic, no gene assigned.
- 7-Amino Nitrozepam [extracellular space] <=> 7-Amino Nitrozepam [periplasm]. 7-Amino Nitrozepam diffusion extracellular to periplasm, no gene assigned.
- 7-Amino Nitrozepam [periplasm] <=> 7-Amino Nitrozepam [cytosol]. 7-Amino Nitrozepam transport, reversible, hypothetical reaction, periplasmatic, no gene assigned.
- L-asparagine [extracellular space] <=> L-asparagine [periplasm]. L-asparagine diffusion extracellular to periplasm, no gene assigned.
- L-asparagine [periplasm] + H+ [periplasm] <=> L-asparagine [cytosol] + H+ [cytosol]. L-asparagine reversible transport via proton symport, periplasmatic, no gene assigned.
- arsenite [extracellular space] <=> arsenite [periplasm]. arsenite diffusion extracellular to periplasm, no gene assigned.
- arsenite [periplasm] <=> arsenite [cytosol]. arsenite transport via diffusion, periplasmatic, no gene assigned.
- arsenate [extracellular space] <=> arsenate [periplasm]. arsenate diffusion extracellular to periplasm, no gene assigned.
- arsenate [periplasm] <=> arsenate [cytosol]. Arsenate transport via permease, periplasmatic, no gene assigned.
- L-aspartate [extracellular space] <=> L-aspartate [periplasm]. L-aspartate diffusion extracellular to periplasm, no gene assigned.
- L-aspartate [periplasm] + 3 H+ [periplasm] => L-aspartate [cytosol] + 3 H+ [cytosol]. L-asparate transport via proton symport (3 H), periplasmatic, no gene assigned.
- L-aspartate [periplasm] + H+ [periplasm] => L-aspartate [cytosol] + H+ [cytosol]. L-aspartate transport in via proton symport, periplasmatic, no gene assigned.
- Benzamide [periplasm] + H+ [periplasm] <=> Benzamide [cytosol] + H+ [cytosol]. Benzamide transport via proton symport, periplasm, no gene assigned.
- benzoate [cytosol] => benzoate [periplasm]. beta-glucuronidase reaction product export Benzoate, periplasmatic, no gene assigned.
- benzoate [extracellular space] <=> benzoate [periplasm]. benzoate diffusion extracellular to periplasm, no gene assigned.
- chenodeoxycholate [extracellular space] <=> chenodeoxycholate [periplasm]. chenodeoxycholate diffusion extracellular to periplasm, no gene assigned.
- calcium(2+) [extracellular space] <=> calcium(2+) [periplasm]. calcium(2+) diffusion extracellular to periplasm (EC 3.6.3.8), no gene assigned.
- calcium(2+) [periplasm] + H+ [cytosol] => calcium(2+) [cytosol] + H+ [periplasm]. Calcium transport via proton antiport, irreversible, periplasmatic, no gene assigned.
- ATP [cytosol] + Cadmium [cytosol] + H2O [cytosol] => ADP [cytosol] + Cadmium [periplasm] + H+ [cytosol] + phosphate [cytosol]. cadmium transport out via ABC system, periplasmatic, no gene assigned.
- Cadmium [cytosol] + H+ [periplasm] + potassium [periplasm] <=> Cadmium [periplasm] + H+ [cytosol] + potassium [cytosol]. cadmium transport out via antiport, reversible, periplasmatic, no gene assigned.
- Cadmium [extracellular space] <=> Cadmium [periplasm]. Cadmium diffusion extracellular to periplasm, no gene assigned.
- potassium [periplasm] <=> potassium [cytosol]. potassium transport via uniport reversible (facilitated diffusion), periplasmatic, no gene assigned.
- H+ [periplasm] + potassium [cytosol] => H+ [cytosol] + potassium [periplasm]. potassium proton antiporter irreversible, periplasmatic, no gene assigned.
- potassium [extracellular space] <=> potassium [periplasm]. potassium diffusion extracellular to periplasm, no gene assigned.
- H+ [periplasm] + potassium [periplasm] + Zinc [cytosol] <=> H+ [cytosol] + potassium [cytosol] + Zinc [periplasm]. ZN2t4, periplasmatic, no gene assigned.
- Zinc [extracellular space] <=> Zinc [periplasm]. Zinc diffusion extracellular to periplasm, no gene assigned.
- ATP [cytosol] + H2O [cytosol] + Zinc [periplasm] => ADP [cytosol] + H+ [cytosol] + phosphate [cytosol] + Zinc [cytosol]. zinc transport via ABC system, periplasmatic (EC 3.6.3.5), no gene assigned.
- L-cysteinylglycine [extracellular space] <=> L-cysteinylglycine [periplasm]. L-cysteinylglycine diffusion extracellular to periplasm, no gene assigned.
- ATP [cytosol] + L-cysteinylglycine [periplasm] + H2O [cytosol] => ADP [cytosol] + L-cysteinylglycine [cytosol] + H+ [cytosol] + phosphate [cytosol]. L-cysteinylglycine transport via ABC system, periplasmatic, no gene assigned.
- Chloramphenicol [extracellular space] <=> Chloramphenicol [periplasm]. Chloramphenicol diffusion extracellular to periplasm, no gene assigned.
- Chloramphenicol [periplasm] <=> Chloramphenicol [cytosol]. Chloramphenicol transport, reversible, hypothetical reaction, periplasmatic, no gene assigned.
- Cholate [extracellular space] <=> Cholate [periplasm]. Cholate diffusion extracellular to periplasm, no gene assigned.
- Citrate [extracellular space] <=> Citrate [periplasm]. Citrate diffusion extracellular to periplasm, no gene assigned.
- Citrate [periplasm] + H+ [periplasm] => Citrate [cytosol] + H+ [cytosol]. citrate transport in via proton symport, periplasmatic, no gene assigned.
- Chloride [extracellular space] <=> Chloride [periplasm]. Chloride diffusion extracellular to periplasm, no gene assigned.
- Chloride [periplasm] <=> Chloride [cytosol]. Major Facilitator(MFS) TCDB:2.A.1.14.6, periplasmatic, no gene assigned.
- CO2 [extracellular space] <=> CO2 [periplasm]. carbon dioxide diffusion extracellular to periplasm, no gene assigned.
- CO2 [periplasm] <=> CO2 [cytosol]. CO2 Transporter via Diffusion, periplasmatic, no gene assigned.
- Co2+ [extracellular space] <=> Co2+ [periplasm]. Co2+ diffusion extracellular to periplasm, no gene assigned.
- Co2+ [cytosol] <=> Co2+ [periplasm]. cobalt transport in/out via permease (no H+), periplasmatic, no gene assigned.
- Cu2+ [extracellular space] <=> Cu2+ [periplasm]. Cu2+ diffusion extracellular to periplasm, no gene assigned.
- ATP [cytosol] + Cu2+ [periplasm] + H2O [cytosol] => ADP [cytosol] + Cu2+ [cytosol] + H+ [cytosol] + phosphate [cytosol]. Copper transport via ABC system, periplasmatic, no gene assigned.
- ATP [cytosol] + Cu2+ [cytosol] + H2O [cytosol] => ADP [cytosol] + Cu2+ [periplasm] + H+ [cytosol] + phosphate [cytosol]. Copper export via ATPase, periplasmatic, no gene assigned.
- L-cysteine [extracellular space] <=> L-cysteine [periplasm]. L-cysteine diffusion extracellular to periplasm, no gene assigned.
- L-cysteine [periplasm] + H+ [periplasm] <=> L-cysteine [cytosol] + H+ [cytosol]. L-cysteine reversible transport via proton symport, periplasmatic, no gene assigned.
- Clonazepam [extracellular space] <=> Clonazepam [periplasm]. Clonazepam diffusion extracellular to periplasm, no gene assigned.
- Clonazepam [periplasm] <=> Clonazepam [cytosol]. Clonazepam transport, reversible, hypothetical reaction, periplasmatic, no gene assigned.
- deoxycholic acid [extracellular space] <=> deoxycholic acid [periplasm]. deoxycholic acid diffusion extracellular to periplasm, no gene assigned.
- glycochenodeoxycholate [extracellular space] <=> glycochenodeoxycholate [periplasm]. glycochenodeoxycholate diffusion extracellular to periplasm, no gene assigned.
- Dimethyl sulfoxide [extracellular space] <=> Dimethyl sulfoxide [periplasm]. Dimethyl sulfoxide diffusion extracellular to periplasm, no gene assigned.
- Dimethyl sulfide [extracellular space] <=> Dimethyl sulfide [periplasm]. Dimethyl sulfide diffusion extracellular to periplasm, no gene assigned.
- Fe2+ [extracellular space] <=> Fe2+ [periplasm]. Fe2+ diffusion extracellular to periplasm, no gene assigned.
- ATP [cytosol] + Fe2+ [periplasm] + H2O [cytosol] => ADP [cytosol] + Fe2+ [cytosol] + H+ [cytosol] + phosphate [cytosol]. iron (II) transport via ABC system, periplasmatic, no gene assigned.
- Fe3+ [extracellular space] <=> Fe3+ [periplasm]. Fe3+ diffusion extracellular to periplasm, no gene assigned.
- ATP [cytosol] + Fe3+ [periplasm] + H2O [cytosol] => ADP [cytosol] + Fe3+ [cytosol] + H+ [cytosol] + phosphate [cytosol]. iron (III) transport via ABC system, periplasmatic (EC 3.6.3.30), no gene assigned.
- Ferrichrome [extracellular space] <=> Ferrichrome [periplasm]. Ferrichrome diffusion extracellular to periplasm, no gene assigned.
- ATP [cytosol] + Ferrichrome [periplasm] + H2O [cytosol] => ADP [cytosol] + Ferrichrome [cytosol] + H+ [cytosol] + phosphate [cytosol]. Ferrichrome transport via ABC module, periplasmatic (EC 3.6.3.34), no gene assigned.
- Fumarate [extracellular space] <=> Fumarate [periplasm]. Fumarate diffusion extracellular to periplasm, no gene assigned.
- Fumarate [periplasm] + H+ [periplasm] <=> Fumarate [cytosol] + H+ [cytosol]. fumarate reversible transport via symport, periplasmatic, no gene assigned.
- glycolaldehyde [extracellular space] <=> glycolaldehyde [periplasm]. glycolaldehyde diffusion extracellular to periplasm, no gene assigned.
- glycolaldehyde [periplasm] <=> glycolaldehyde [cytosol]. Glycoaldehydye reversible transport, periplasmatic, no gene assigned.
- glycocholate [extracellular space] <=> glycocholate [periplasm]. Glycocholate diffusion extracellular to periplasm, no gene assigned.
- L-glutamate [extracellular space] <=> L-glutamate [periplasm]. L-glutamate diffusion extracellular to periplasm, no gene assigned.
- L-glutamate [periplasm] + Sodium [periplasm] <=> L-glutamate [cytosol] + Sodium [cytosol]. Na+/glutamate symport (reversible), periplasmatic, no gene assigned.
- Glycyl-L-asparagine [extracellular space] <=> Glycyl-L-asparagine [periplasm]. Glycyl-L-asparagine diffusion extracellular to periplasm, no gene assigned.
- ATP [cytosol] + Glycyl-L-asparagine [periplasm] + H2O [cytosol] => ADP [cytosol] + Glycyl-L-asparagine [cytosol] + H+ [cytosol] + phosphate [cytosol]. Glycyl-L-asparagine transport via ABC system, periplasmatic, no gene assigned.
- Glycyl-L-aspartate [extracellular space] <=> Glycyl-L-aspartate [periplasm]. Glycyl-L-aspartate diffusion extracellular to periplasm, no gene assigned.
- ATP [cytosol] + Glycyl-L-aspartate [periplasm] + H2O [cytosol] => ADP [cytosol] + Glycyl-L-aspartate [cytosol] + H+ [cytosol] + phosphate [cytosol]. Glycyl-L-aspartate transport via ABC system, periplasmatic, no gene assigned.
- Gly-Cys [extracellular space] <=> Gly-Cys [periplasm]. Gly-Cys diffusion extracellular to periplasm, no gene assigned.
- ATP [cytosol] + Gly-Cys [periplasm] + H2O [cytosol] => ADP [cytosol] + Gly-Cys [cytosol] + H+ [cytosol] + phosphate [cytosol]. Gly-Cys ABC transporter, periplasmatic, no gene assigned.
- Glycerol [extracellular space] <=> Glycerol [periplasm]. Glycerol diffusion extracellular to periplasm, no gene assigned.
- Glycerol [cytosol] <=> Glycerol [periplasm]. Glycerol Transport via Channel, periplasmatic, no gene assigned.
- Glycyl-L-glutamine [extracellular space] <=> Glycyl-L-glutamine [periplasm]. Glycyl-L-glutamine diffusion extracellular to periplasm, no gene assigned.
- ATP [cytosol] + Glycyl-L-glutamine [periplasm] + H2O [cytosol] => ADP [cytosol] + Glycyl-L-glutamine [cytosol] + H+ [cytosol] + phosphate [cytosol]. Glycyl-L-glutamine transport via ABC system, periplasmatic, no gene assigned.
- Glycyl-L-glutamate [extracellular space] <=> Glycyl-L-glutamate [periplasm]. Glycyl-L-glutamate diffusion extracellular to periplasm, no gene assigned.
- ATP [cytosol] + Glycyl-L-glutamate [periplasm] + H2O [cytosol] => ADP [cytosol] + Glycyl-L-glutamate [cytosol] + H+ [cytosol] + phosphate [cytosol]. Glycyl-L-glutamate transport via ABC system, periplasmatic, no gene assigned.
- Glycylleucine [extracellular space] <=> Glycylleucine [periplasm]. Glycylleucine diffusion extracellular to periplasm, no gene assigned.
- Glycylleucine [periplasm] + H+ [periplasm] => Glycylleucine [cytosol] + H+ [cytosol]. Transport of Glycylleucine by the Apical Pept1 Amino Acid Transporters, periplasmatic, no gene assigned.
- Glycyl-L-methionine [extracellular space] <=> Glycyl-L-methionine [periplasm]. Glycyl-L-methionine diffusion extracellular to periplasm, no gene assigned.
- ATP [cytosol] + Glycyl-L-methionine [periplasm] + H2O [cytosol] => ADP [cytosol] + Glycyl-L-methionine [cytosol] + H+ [cytosol] + phosphate [cytosol]. Glycyl-L-methionine transport via ABC system, periplasmatic, no gene assigned.
- Glycylphenylalanine [extracellular space] <=> Glycylphenylalanine [periplasm]. Glycylphenylalanine diffusion extracellular to periplasm, no gene assigned.
- ATP [cytosol] + Glycylphenylalanine [periplasm] + H2O [cytosol] => ADP [cytosol] + Glycylphenylalanine [cytosol] + H+ [cytosol] + phosphate [cytosol]. Glycyl-L-phenylalanine transport via ABC system, periplasmatic, no gene assigned.
- Glycylproline [extracellular space] <=> Glycylproline [periplasm]. Glycylproline diffusion extracellular to periplasm, no gene assigned.
- ATP [cytosol] + Glycylproline [periplasm] + H2O [cytosol] => ADP [cytosol] + Glycylproline [cytosol] + H+ [cytosol] + phosphate [cytosol]. Glycyl-L-proline transport via ABC system, periplasmatic, no gene assigned.
- Glycyl-L-tyrosine [extracellular space] <=> Glycyl-L-tyrosine [periplasm]. Glycyl-L-tyrosine diffusion extracellular to periplasm, no gene assigned.
- ATP [cytosol] + Glycyl-L-tyrosine [periplasm] + H2O [cytosol] => ADP [cytosol] + Glycyl-L-tyrosine [cytosol] + H+ [cytosol] + phosphate [cytosol]. Glycyl-L-tyrosine transport via ABC system, periplasmatic, no gene assigned.
- Glycine [extracellular space] <=> Glycine [periplasm]. Glycine diffusion extracellular to periplasm, no gene assigned.
- H2O [extracellular space] <=> H2O [periplasm]. Water diffusion extracellular to periplasm, no gene assigned.
- H2O [periplasm] <=> H2O [cytosol]. H2O Transport via Diffusion, periplasmatic, no gene assigned.
- ATP [cytosol] + H2O [cytosol] + Hg2+ [cytosol] => ADP [cytosol] + H+ [cytosol] + Hg2+ [periplasm] + phosphate [cytosol]. Mercury (Hg+2) ABC transporter, periplasmatic, no gene assigned.
- Hg2+ [extracellular space] <=> Hg2+ [periplasm]. Hg2+ diffusion extracellular to periplasm, no gene assigned.
- H+ [extracellular space] <=> H+ [periplasm]. proton diffusion extracellular to periplasm, no gene assigned.
- L-isoleucine [extracellular space] <=> L-isoleucine [periplasm]. L-isoleucine diffusion extracellular to periplasm, no gene assigned.
- ATP [cytosol] + H2O [cytosol] + L-isoleucine [periplasm] => ADP [cytosol] + H+ [cytosol] + L-isoleucine [cytosol] + phosphate [cytosol]. L-isoleucine transport via ABC system, periplasmatic, no gene assigned.
- D-lactate [extracellular space] <=> D-lactate [periplasm]. D-lactate diffusion extracellular to periplasm, no gene assigned.
- H+ [periplasm] + D-lactate [periplasm] <=> H+ [cytosol] + D-lactate [cytosol]. D-Lactate Transport via Proton Symport, periplasmatic, no gene assigned.
- L-lactate [extracellular space] <=> L-lactate [periplasm]. L-lactate diffusion extracellular to periplasm, no gene assigned.
- H+ [periplasm] + L-lactate [periplasm] <=> H+ [cytosol] + L-lactate [cytosol]. L-Lactate Reversible Transport via Proton Symport, periplasmatic, no gene assigned.
- L-leucine [extracellular space] <=> L-leucine [periplasm]. L-leucine diffusion extracellular to periplasm, no gene assigned.
- ATP [cytosol] + H2O [cytosol] + L-leucine [periplasm] => ADP [cytosol] + H+ [cytosol] + L-leucine [cytosol] + phosphate [cytosol]. L-leucine transport via ABC system, periplasmatic, no gene assigned.
- Glycodeoxycholic Acid [extracellular space] <=> Glycodeoxycholic Acid [periplasm]. Glycodeoxycholic Acid diffusion extracellular to periplasm, no gene assigned.
- L-malate [extracellular space] <=> L-malate [periplasm]. (S)-malate(2-) diffusion extracellular to periplasm, no gene assigned.
- L-malate [periplasm] + Sodium [periplasm] <=> L-malate [cytosol] + Sodium [cytosol]. na1[c]/malate symporter, periplasmatic, no gene assigned.
- H+ [periplasm] + L-malate [periplasm] <=> H+ [cytosol] + L-malate [cytosol]. L-malate reversible transport via proton symport, periplasmatic, no gene assigned.
- methanol [extracellular space] <=> methanol [periplasm]. methanol diffusion extracellular to periplasm, no gene assigned.
- methanol [periplasm] <=> methanol [cytosol]. Methanol Diffusion, periplasmatic, no gene assigned.
- L-methionyl-L-alanine [extracellular space] <=> L-methionyl-L-alanine [periplasm]. L-methionyl-L-alanine diffusion extracellular to periplasm, no gene assigned.
- ATP [cytosol] + H2O [cytosol] + L-methionyl-L-alanine [periplasm] => ADP [cytosol] + H+ [cytosol] + L-methionyl-L-alanine [cytosol] + phosphate [cytosol]. L-methionyl-L-alanine transport via ABC system, periplasmatic, no gene assigned.
- L-methionine-R-sulfoxide [extracellular space] <=> L-methionine-R-sulfoxide [periplasm]. L-methionine-R-sulfoxide diffusion extracellular to periplasm, no gene assigned.
- ATP [cytosol] + H2O [cytosol] + L-methionine-R-sulfoxide [periplasm] => ADP [cytosol] + H+ [cytosol] + L-methionine-R-sulfoxide [cytosol] + phosphate [cytosol]. L-methionine R-oxide transport via ABC system, periplasmatic, no gene assigned.
- L-Methionine Sulfoxide [extracellular space] <=> L-Methionine Sulfoxide [periplasm]. L-Methionine Sulfoxide diffusion extracellular to periplasm, no gene assigned.
- ATP [cytosol] + H2O [cytosol] + L-Methionine Sulfoxide [periplasm] => ADP [cytosol] + H+ [cytosol] + L-Methionine Sulfoxide [cytosol] + phosphate [cytosol]. L-methionine S-oxide transport via ABC system, periplasmatic, no gene assigned.
- D-Methionine [extracellular space] <=> D-Methionine [periplasm]. D-Methionine diffusion extracellular to periplasm, no gene assigned.
- ATP [cytosol] + H2O [cytosol] + D-Methionine [periplasm] => ADP [cytosol] + H+ [cytosol] + D-Methionine [cytosol] + phosphate [cytosol]. D-methionine transport via ABC system, periplasmatic, no gene assigned.
- L-methionine [extracellular space] <=> L-methionine [periplasm]. L-methionine diffusion extracellular to periplasm, no gene assigned.
- ATP [cytosol] + H2O [cytosol] + L-methionine [periplasm] => ADP [cytosol] + H+ [cytosol] + L-methionine [cytosol] + phosphate [cytosol]. L-methionine transport via ABC system, periplasmatic, no gene assigned.
- magnesium [extracellular space] <=> magnesium [periplasm]. magnesium diffusion extracellular to periplasm, no gene assigned.
- ATP [cytosol] + H2O [cytosol] + magnesium [periplasm] => ADP [cytosol] + H+ [cytosol] + magnesium [cytosol] + phosphate [cytosol]. magnesium transport via ABC system, periplasmatic, no gene assigned.
- magnesium [cytosol] <=> magnesium [periplasm]. magnesium transport in/out via permease (no H+), periplasmatic, no gene assigned.
- Menaquinone 8 [cytosol] <=> Menaquinone 8 [periplasm]. Menaquinone Secretion/ Uptake (Menaquinone 8), periplasmatic, no gene assigned.
- Menaquinone 8 [extracellular space] <=> Menaquinone 8 [periplasm]. Menaquinone 8 diffusion extracellular to periplasm, no gene assigned.
- Mn2+ [extracellular space] <=> Mn2+ [periplasm]. Mn2+ diffusion extracellular to periplasm, no gene assigned.
- H+ [periplasm] + Mn2+ [periplasm] => H+ [cytosol] + Mn2+ [cytosol]. manganese transport in via proton symport, periplasmatic, no gene assigned.
- Sodium [extracellular space] <=> Sodium [periplasm]. Sodium diffusion extracellular to periplasm, no gene assigned.
- Nicotinate [extracellular space] <=> Nicotinate [periplasm]. Nicotinate diffusion extracellular to periplasm, no gene assigned.
- H+ [periplasm] + Sodium [cytosol] => H+ [cytosol] + Sodium [periplasm]. sodium transport out via proton antiport, periplasmatic, no gene assigned.
- H+ [cytosol] + Nicotinamide [cytosol] <=> H+ [periplasm] + Nicotinamide [periplasm]. Nicotinamide transport by proton symport reversible, periplasmatic, no gene assigned.
- Nicotinamide [extracellular space] <=> Nicotinamide [periplasm]. Nicotinamide diffusion extracellular to periplasm, no gene assigned.
- Nitrosochloramphenicol [extracellular space] <=> Nitrosochloramphenicol [periplasm]. Nitrosochloramphenicol diffusion extracellular to periplasm, no gene assigned.
- Nitrosochloramphenicol [periplasm] <=> Nitrosochloramphenicol [cytosol]. Nitrosochloramphenicol transport, reversible, hypothetical reaction, periplasmatic, no gene assigned.
- Ammonium [periplasm] <=> Ammonium [cytosol]. Transport of Ammonium ion, periplasmatic, no gene assigned.
- Ammonium [extracellular space] <=> Ammonium [periplasm]. Ammonium diffusion extracellular to periplasm, no gene assigned.
- NMN [extracellular space] <=> NMN [periplasm]. NMN diffusion extracellular to periplasm, no gene assigned.
- Nitrite [extracellular space] <=> Nitrite [periplasm]. Nitrite diffusion extracellular to periplasm, no gene assigned.
- Nitrate [extracellular space] <=> Nitrate [periplasm]. Nitrate diffusion extracellular to periplasm, no gene assigned.
- Nitrazepam, Benzalin, Neozepam [extracellular space] <=> Nitrazepam, Benzalin, Neozepam [periplasm]. Nitrazepam, Benzalin, Neozepam diffusion extracellular to periplasm, no gene assigned.
- Nitrazepam, Benzalin, Neozepam [periplasm] <=> Nitrazepam, Benzalin, Neozepam [cytosol]. Nitrazepam transport, reversible, hypothetical reaction, periplasmatic, no gene assigned.
- O2 [periplasm] => O2 [cytosol]. O2 transport in via diffusion, periplasmatic, no gene assigned.
- O2 [extracellular space] <=> O2 [periplasm]. O2 diffusion extracellular to periplasm, no gene assigned.
- Lead [extracellular space] <=> Lead [periplasm]. Lead diffusion extracellular to periplasm, no gene assigned.
- ATP [cytosol] + H2O [cytosol] + Lead [cytosol] => ADP [cytosol] + H+ [cytosol] + Lead [periplasm] + phosphate [cytosol]. Lead (Pb+2) ABC transporter, periplasmatic, no gene assigned.
- p-Cresol [extracellular space] <=> p-Cresol [periplasm]. p-Cresol diffusion extracellular to periplasm, no gene assigned.
- H+ [periplasm] + p-Cresol [periplasm] <=> H+ [cytosol] + p-Cresol [cytosol]. p-cresol transport via proton symport, periplasmatic, no gene assigned.
- Protoheme [extracellular space] <=> Protoheme [periplasm]. Protoheme diffusion extracellular to periplasm, no gene assigned.
- ATP [cytosol] + H2O [cytosol] + Protoheme [periplasm] => ADP [cytosol] + H+ [cytosol] + Protoheme [cytosol] + phosphate [cytosol]. Heme transport via ABC system, periplasmatic, no gene assigned.
- Pimelate [extracellular space] <=> Pimelate [periplasm]. Pimelate diffusion extracellular to periplasm, no gene assigned.
- Pimelate [periplasm] <=> Pimelate [cytosol]. pimelate transport via diffusion, reversible, periplasmatic, no gene assigned.
- ATP [cytosol] + H2O [cytosol] + phosphate [periplasm] => ADP [cytosol] + H+ [cytosol] + 2 phosphate [cytosol]. phosphate transport via ABC system, periplasmatic, no gene assigned.
- H+ [periplasm] + phosphate [periplasm] <=> H+ [cytosol] + phosphate [cytosol]. Transport of Orthophosphate, periplasmatic, no gene assigned.
- phosphate [extracellular space] <=> phosphate [periplasm]. hydrogenphosphate diffusion extracellular to periplasm, no gene assigned.
- (R)-Pantothenate [extracellular space] <=> (R)-Pantothenate [periplasm]. (R)-Pantothenate diffusion extracellular to periplasm, no gene assigned.
- Sodium [periplasm] + (R)-Pantothenate [periplasm] => Sodium [cytosol] + (R)-Pantothenate [cytosol]. Pantothenate sodium symporter, periplasmatic, no gene assigned.
- H+ [cytosol] + Diphosphate [cytosol] => H+ [periplasm] + Diphosphate [periplasm]. Diphosphate export via proton symport, periplasmatic, no gene assigned.
- Diphosphate [extracellular space] <=> Diphosphate [periplasm]. Diphosphate diffusion extracellular to periplasm, no gene assigned.
- L-proline [extracellular space] <=> L-proline [periplasm]. L-proline diffusion extracellular to periplasm, no gene assigned.
- H+ [periplasm] + L-proline [periplasm] <=> H+ [cytosol] + L-proline [cytosol]. L-Proline Reversible Transport via Proton Symport, periplasmatic, no gene assigned.
- Sodium [periplasm] + L-proline [periplasm] => Sodium [cytosol] + L-proline [cytosol]. Na+/Proline-L Symporter, periplasmatic, no gene assigned.
- Pyruvate [extracellular space] <=> Pyruvate [periplasm]. pyruvate diffusion extracellular to periplasm, no gene assigned.
- H+ [periplasm] + Pyruvate [periplasm] <=> H+ [cytosol] + Pyruvate [cytosol]. Transport of Pyruvate Reversible via Proton Symport, periplasmatic, no gene assigned.
- Riboflavin [extracellular space] <=> Riboflavin [periplasm]. Riboflavin diffusion extracellular to periplasm, no gene assigned.
- H+ [periplasm] + Riboflavin [periplasm] <=> H+ [cytosol] + Riboflavin [cytosol]. riboflavin transport in via proton symport reversible, periplasmatic, no gene assigned.
- L-serine [extracellular space] <=> L-serine [periplasm]. L-serine diffusion extracellular to periplasm, no gene assigned.
- H+ [periplasm] + L-serine [periplasm] => H+ [cytosol] + L-serine [cytosol]. Major Facilitator (Mfs) Tcdb:2.A.18.8.1, periplasmatic, no gene assigned.
- L-serine [periplasm] <=> L-serine [cytosol]. Major Facilitator (Mfs) Tcdb:2.A.1.44.1, periplasmatic, no gene assigned.
- sulfate [extracellular space] <=> sulfate [periplasm]. sulfate diffusion extracellular to periplasm, no gene assigned.
- H+ [periplasm] + sulfate [periplasm] <=> H+ [cytosol] + sulfate [cytosol]. sulfate transport in via proton symport, periplasmatic, no gene assigned.
- Spermidine [extracellular space] <=> Spermidine [periplasm]. Spermidine diffusion extracellular to periplasm, no gene assigned.
- ATP [cytosol] + H2O [cytosol] + Spermidine [periplasm] => ADP [cytosol] + H+ [cytosol] + phosphate [cytosol] + Spermidine [cytosol]. spermidine transport via ABC system, periplasmatic (EC 3.6.3.31), no gene assigned.
- Succinate [extracellular space] <=> Succinate [periplasm]. Succinate diffusion extracellular to periplasm, no gene assigned.
- 3 H+ [periplasm] + Succinate [periplasm] => 3 H+ [cytosol] + Succinate [cytosol]. Succintate transport via proton symport (3 H), periplasmatic, no gene assigned.
- H+ [periplasm] + Succinate [periplasm] <=> H+ [cytosol] + Succinate [cytosol]. succinate transport via proton symport, periplasmatic, no gene assigned.
- Taurine [extracellular space] <=> Taurine [periplasm]. Taurine diffusion extracellular to periplasm, no gene assigned.
- taurocholate [extracellular space] <=> taurocholate [periplasm]. Taurocholate diffusion extracellular to periplasm, no gene assigned.
- taurochenodeoxycholate [extracellular space] <=> taurochenodeoxycholate [periplasm]. taurochenodeoxycholate diffusion extracellular to periplasm, no gene assigned.
- Taurodeoxycholic acid [extracellular space] <=> Taurodeoxycholic acid [periplasm]. Taurodeoxycholic acid diffusion extracellular to periplasm, no gene assigned.
- Thiamin [extracellular space] <=> Thiamin [periplasm]. Thiamin diffusion extracellular to periplasm, no gene assigned.
- ATP [cytosol] + H2O [cytosol] + Thiamin [periplasm] => ADP [cytosol] + H+ [cytosol] + phosphate [cytosol] + Thiamin [cytosol]. thiamine transport via ABC system, periplasmatic, no gene assigned.
- Trimethylamine N-oxide [extracellular space] <=> Trimethylamine N-oxide [periplasm]. Trimethylamine N-oxide diffusion extracellular to periplasm, no gene assigned.
- trimethylamine [extracellular space] <=> trimethylamine [periplasm]. trimethylamine diffusion extracellular to periplasm, no gene assigned.
- L-valine [extracellular space] <=> L-valine [periplasm]. L-valine diffusion extracellular to periplasm, no gene assigned.
- ATP [cytosol] + H2O [cytosol] + L-valine [periplasm] => ADP [cytosol] + H+ [cytosol] + phosphate [cytosol] + L-valine [cytosol]. L-valine transport via ABC system, periplasmatic, no gene assigned.

Subsystem: Transport, periplasmatic